# Pyruvate metabolism - Escherichia coli K-12 MDS42
KEGG pathway ecok00620
Organism: Escherichia coli K-12 MDS42 (Prokaryotes > Bacteria > Enterobacteria > Escherichia)
Projected from a reference pathway through KEGG orthologs, so not all of it need apply to this organism.
Class: Metabolism > Carbohydrate metabolism

[Pyruvate oxidation, pyruvate => acetyl-CoA (module M00307, complete in this genome)]
1) Pyruvate + Thiamin diphosphate => 2-(alpha-Hydroxyethyl)thiamine diphosphate. Pyruvate + Thiamin diphosphate <=> 2-(alpha-Hydroxyethyl)thiamine diphosphate + CO2 (R00014, EC 1.2.4.1). Catalysed by pyruvate dehydrogenase E1 component: aceE (ECMDS42_0105).
2) 2-(alpha-Hydroxyethyl)thiamine diphosphate + Enzyme N6-(lipoyl)lysine <=> [Dihydrolipoyllysine-residue acetyltransferase] S-acetyldihydrolipoyllysine + Thiamin diphosphate (R03270, EC 1.2.4.1). Catalysed by pyruvate dehydrogenase E1 component: aceE.
3) [Dihydrolipoyllysine-residue acetyltransferase] S-acetyldihydrolipoyllysine <=> Acetyl-CoA + Enzyme N6-(dihydrolipoyl)lysine. Acetyl-CoA + Enzyme N6-(dihydrolipoyl)lysine <=> CoA + [Dihydrolipoyllysine-residue acetyltransferase] S-acetyldihydrolipoyllysine (R02569, EC 2.3.1.12). Catalysed by pyruvate dehydrogenase E2 component (dihydrolipoyllysine-residue acetyltransferase): aceF (ECMDS42_0106).
  Alternative to steps 1-3: Pyruvate => Acetyl-CoA. Pyruvate + CoA + NAD+ <=> Acetyl-CoA + CO2 + NADH + H+ (R00209, EC 1.2.1.104). Catalysed by pyruvate dehydrogenase E1 component: aceE; dihydrolipoyl dehydrogenase: lpd (ECMDS42_0107); pyruvate dehydrogenase E2 component (dihydrolipoyllysine-residue acetyltransferase): aceF.
4) Enzyme N6-(dihydrolipoyl)lysine <=> Enzyme N6-(lipoyl)lysine. Enzyme N6-(dihydrolipoyl)lysine + NAD+ <=> Enzyme N6-(lipoyl)lysine + NADH + H+ (R07618, EC 1.8.1.4). Catalysed by dihydrolipoyl dehydrogenase: lpd.

[Phosphate acetyltransferase-acetate kinase pathway, acetyl-CoA => acetate (module M00579, complete in this genome)]
1) Acetyl-CoA <=> Acetyl phosphate. Acetyl-CoA + Orthophosphate <=> CoA + Acetyl phosphate (R00230, EC 2.3.1.8). Catalysed by phosphotransacetylase: eutI (ECMDS42_2000); phosphate acetyltransferase: pta (ECMDS42_1868).
2) Acetyl phosphate <=> Acetate. ATP + Acetate <=> ADP + Acetyl phosphate (R00315, EC 2.7.2.1). Catalysed by acetate kinase: ackA (ECMDS42_1867).

[CAM (Crassulacean acid metabolism), dark (module M00168, complete in this genome)]
1) Phosphoenolpyruvate + CO2 => Oxaloacetate. Orthophosphate + Oxaloacetate <=> H2O + Phosphoenolpyruvate + CO2 (R00345, EC 4.1.1.31). Catalysed by phosphoenolpyruvate carboxylase: ppc (ECMDS42_3393).
2) Oxaloacetate <=> (S)-Malate. (S)-Malate + NAD+ <=> Oxaloacetate + NADH + H+ (R00342, EC 1.1.1.37). Catalysed by malate dehydrogenase: mdh (ECMDS42_2700).

[Further reactions]
  (S)-Malate <=> Pyruvate + CO2. (S)-Malate + NADP+ <=> Pyruvate + CO2 + NADPH + H+ (R00216, EC 1.1.1.40). Catalysed by malate dehydrogenase (oxaloacetate-decarboxylating)(NADP+): maeB (ECMDS42_2005).
  Pyruvate <=> Phosphoenolpyruvate. ATP + Pyruvate + H2O <=> AMP + Phosphoenolpyruvate + Orthophosphate (R00199, EC 2.7.9.2). Catalysed by pyruvate, water dikinase: pps (ECMDS42_1375).
  Phosphoenolpyruvate => Pyruvate. ATP + Pyruvate <=> ADP + Phosphoenolpyruvate (R00200, EC 2.7.1.40). Catalysed by pyruvate kinase: pykF (ECMDS42_1347), pykA (ECMDS42_1531).
  Acetyl phosphate => Acetate. Acetyl phosphate + H2O <=> Acetate + Orthophosphate (R00317, EC 3.6.1.7). Catalysed by acylphosphatase: yccX (ECMDS42_0820).
  Acetyl-CoA + Formate <=> Pyruvate. Acetyl-CoA + Formate <=> CoA + Pyruvate (R00212, EC 2.3.1.54). Catalysed by formate C-acetyltransferase: pflB (ECMDS42_0755), tdcE (ECMDS42_2582).
  Acetate <=> Acetyl adenylate. ATP + Acetate <=> Diphosphate + Acetyl adenylate (R00316, EC 6.2.1.1). Catalysed by acetyl-CoA synthetase: acs (ECMDS42_3508).
  Acetyl adenylate <=> Acetyl-CoA. Acetyl adenylate + CoA <=> AMP + Acetyl-CoA (R00236, EC 6.2.1.1). Catalysed by acetyl-CoA synthetase: acs.
  Acetyl-CoA => Acetoacetyl-CoA. 2 Acetyl-CoA <=> CoA + Acetoacetyl-CoA (R00238, EC 2.3.1.9). Catalysed by acetyl-CoA C-acetyltransferase: atoB (ECMDS42_1792), yqeF (ECMDS42_2352).
  Acetyl-CoA => (S)-Malate. (S)-Malate + CoA <=> Acetyl-CoA + H2O + Glyoxylate (R00472, EC 2.3.3.9). Catalysed by malate synthase: aceB (ECMDS42_3452).
  (S)-Malate <=> Pyruvate. (S)-Malate + NAD+ <=> Pyruvate + CO2 + NADH + H+ (R00214, EC 1.1.1.38). Catalysed by malate dehydrogenase (oxaloacetate-decarboxylating): sfcA (ECMDS42_1191).
  Pyruvate => Acetate. Pyruvate + Ubiquinone + H2O <=> Acetate + Ubiquinol + CO2 (R03145, EC 1.2.5.1). Catalysed by pyruvate dehydrogenase (quinone): poxB (ECMDS42_0723).
  Acetyl-CoA => Malonyl-CoA. ATP + Acetyl-CoA + HCO3- <=> ADP + Orthophosphate + Malonyl-CoA (R00742, EC 6.4.1.2). Catalysed by acetyl-CoA carboxylase, biotin carboxylase subunit: accC (ECMDS42_2718); acetyl-CoA carboxylase carboxyl transferase subunit alpha: accA (ECMDS42_0172); acetyl-CoA carboxylase carboxyl transferase subunit beta: accD (ECMDS42_1887); acetyl-CoA carboxylase biotin carboxyl carrier protein: accB (ECMDS42_2717).
  Acetyl-CoA => alpha-Isopropylmalate. alpha-Isopropylmalate + CoA <=> Acetyl-CoA + 3-Methyl-2-oxobutanoic acid + H2O (R01213, EC 2.3.3.13). Catalysed by 2-isopropylmalate synthase: leuA (ECMDS42_0068).
  Pyruvate <=> (R)-Lactate. (R)-Lactate + Quinone <=> Pyruvate + Hydroquinone (R11591, EC 1.1.5.12). Catalysed by D-lactate dehydrogenase (quinone): dld (ECMDS42_1702).
  (R)-Lactate <=> Pyruvate. (R)-Lactate + NAD+ <=> Pyruvate + NADH + H+ (R00704, EC 1.1.1.28). Catalysed by D-lactate dehydrogenase (quinone): dld.
  Oxaloacetate <=> Phosphoenolpyruvate. ATP + Oxaloacetate <=> ADP + Phosphoenolpyruvate + CO2 (R00341, EC 4.1.1.49). Catalysed by phosphoenolpyruvate carboxykinase (ATP): pck (ECMDS42_2849).
  Phosphoenolpyruvate => Pyruvate. Nucleoside triphosphate + Pyruvate <=> NDP + Phosphoenolpyruvate (R02320, EC 2.7.1.40). Catalysed by pyruvate kinase: pykF, pykA.
  (S)-Malate <=> Fumarate. (S)-Malate <=> Fumarate + H2O (R01082, EC 4.2.1.2). Catalysed by fumarate hydratase D: ydhZ (ECMDS42_1346); fumarate hydratase, class I: fumA (ECMDS42_1282), fumB (ECMDS42_3561); fumarate hydratase, class II: fumC (ECMDS42_1281); fumarate hydratase E: yggD (ECMDS42_2429).
  Fumarate => Succinate. Quinone + Succinate <=> Hydroquinone + Fumarate (R02164, EC 1.3.5.1). Catalysed by succinate dehydrogenase flavoprotein subunit: frdA (ECMDS42_3596); succinate dehydrogenase iron-sulfur subunit: frdB (ECMDS42_3595); succinate dehydrogenase subunit C: frdC (ECMDS42_3594); succinate dehydrogenase subunit D: frdD (ECMDS42_3593).
  (S)-Malate <=> Oxaloacetate. (S)-Malate + FAD <=> Oxaloacetate + FADH2 (R01257, EC 1.1.5.4). Catalysed by malate dehydrogenase (quinone): mqo (ECMDS42_1777).
  (S)-Lactate => Pyruvate. (S)-Lactate + 2 Ferricytochrome c <=> Pyruvate + 2 Ferrocytochrome c + 2 H+ (R00196, EC 1.1.2.3). Catalysed by L-lactate dehydrogenase (cytochrome): lldD (ECMDS42_3039).
  Ethanol <=> Acetaldehyde. Ethanol + NADP+ <=> Acetaldehyde + NADPH + H+ (R00746, EC 1.1.1.2). Catalysed by alcohol/geraniol dehydrogenase (NADP+): yjgB (ECMDS42_3708); alcohol dehydrogenase (NADP+): yahK (ECMDS42_0248).
  Acetaldehyde <=> Acetyl-CoA. Acetaldehyde + CoA + NAD+ <=> Acetyl-CoA + NADH + H+ (R00228, EC 1.2.1.10). Catalysed by aldehyde dehydrogenase: eutE (ECMDS42_1997); acetaldehyde dehydrogenase / alcohol dehydrogenase: adhE (ECMDS42_1036); acetaldehyde dehydrogenase: mhpF (ECMDS42_0273).
  Acetaldehyde <=> Acetate. Acetaldehyde + NADP+ + H2O <=> Acetate + NADPH + H+ (R00711, EC 1.2.1.-). Catalysed by aldehyde dehydrogenase: aldB (ECMDS42_3025).
  Ethanol <=> Acetaldehyde. Ethanol + NAD+ <=> Acetaldehyde + NADH + H+ (R00754, EC 1.1.1.1). Catalysed by S-(hydroxymethyl)glutathione dehydrogenase / alcohol dehydrogenase: frmA (ECMDS42_0278); alcohol dehydrogenase: eutG (ECMDS42_1995); acetaldehyde dehydrogenase / alcohol dehydrogenase: adhE; alcohol dehydrogenase, propanol-preferring: adhP (ECMDS42_1190); alcohol dehydrogenase: yiaY (ECMDS42_3026).
  (R)-S-Lactoylglutathione => (R)-Lactate. (R)-S-Lactoylglutathione + H2O <=> Glutathione + (R)-Lactate (R01736, EC 3.1.2.6). Catalysed by hydroxyacylglutathione hydrolase: gloB (ECMDS42_0200), ycbL (ECMDS42_0779).
  (R)-Lactaldehyde <=> Methylglyoxal. (R)-Lactaldehyde + NAD+ <=> Methylglyoxal + NADH + H+ (R02527, EC 1.1.1.79). Catalysed by glyoxylate/hydroxypyruvate reductase: ycdW (ECMDS42_0868).
  Methylglyoxal => Pyruvate. Methylglyoxal + NAD+ + H2O <=> Pyruvate + NADH + H+ (R00203, EC 1.2.1.22). Catalysed by lactaldehyde dehydrogenase / glycolaldehyde dehydrogenase: aldA (ECMDS42_1129).
  (S)-Lactaldehyde => (S)-Lactate. (S)-Lactaldehyde + NAD+ + H2O <=> (S)-Lactate + NADH + H+ (R01446, EC 1.2.1.22). Catalysed by lactaldehyde dehydrogenase / glycolaldehyde dehydrogenase: aldA.
  Methylglyoxal => (R)-Lactate. (R)-Lactate <=> Methylglyoxal + H2O (R09796, EC 4.2.1.130). Catalysed by D-lactate dehydratase / protein deglycase: hchA (ECMDS42_1594).
  (R)-S-Lactoylglutathione <=> Methylglyoxal. (R)-S-Lactoylglutathione <=> Glutathione + Methylglyoxal (R02530, EC 4.4.1.5). Catalysed by lactoylglutathione lyase: gloA (ECMDS42_1322).

[Other genes on the map]
  tiaE (ECMDS42_2990): 2-keto-D-gluconate reductase [K00090; EC 1.1.1.79, 1.1.1.81, 1.1.1.215]
  ycgM (ECMDS42_0967): predicted isomerase\/hydrolase [K29029; EC 5.3.2.2]

[Modules complete in this genome]
  Phosphate acetyltransferase-acetate kinase pathway, acetyl-CoA => acetate (M00579)
  CAM (Crassulacean acid metabolism), dark (M00168)
  Pyruvate oxidation, pyruvate => acetyl-CoA (M00307)
